2-Acyl-sn-glycero-3-phosphoethanolamine (N-C16:0) metabolism (SMP0680430)

Organism: Campylobacter rectus
Category: Metabolite Pathway / Metabolic
Propagated by homology from SMP0653518

Summary:
The metabolism of 1-Acyl-sn-glycero-3-phosphoethanolamine compounds represents a tightly coordinated sequence of biosynthetic and degradative processes that connect lipid metabolism with central carbon pathways such as glycolysis. The pathway typically begins with the formation of glycerol 3-phosphate, generated through the NADPH-dependent reduction of dihydroxyacetone phosphate (DHAP) by glycerol-3-phosphate dehydrogenase, linking the lipid pathway to glycolytic intermediates. This glycerol 3-phosphate then serves as a foundational scaffold for phospholipid biosynthesis. In the first acylation step, glycerol-3-phosphate acyltransferase transfers an acyl group from a corresponding acyl-CoA (such as lauroyl-, myristoyl-, or palmitoyl-CoA) to the sn-1 position, producing a lysophosphatidic acid (LysoPA) species. A second acyl chain, typically unsaturated, is added at the sn-2 position by 1-acylglycerol-3-phosphate O-acyltransferase, forming a fully acylated phosphatidic acid (PA). This PA is then activated by CDP-diglyceride synthetase using cytidine triphosphate (CTP) to yield CDP-diacylglycerol (CDP-DG), a key intermediate in the biosynthesis of phospholipids. Through the action of phosphatidylserine synthase, L-serine is incorporated to form phosphatidylserine (PS), which is subsequently decarboxylated by phosphatidylserine decarboxylase to produce phosphatidylethanolamine (PE). This PE can then undergo N-acylation of its ethanolamine headgroup, catalyzed by phospholipase A1, which transfers an additional acyl group (often saturated) from an acyl-CoA to form 1-Acyl-sn-glycero-3-phosphoethanolamine (N-acyl-PE). At this point, the N-acyl-PE molecule may function as a membrane-associated signaling or structural lipid. However, it can also be routed back into central metabolism. Glycerophosphoryl diester phosphodiesterase hydrolyzes the compound to yield 1-acyl-sn-glycerol 3-phosphate, ethanolamine, and a proton. The liberated ethanolamine is further catabolized by ethanolamine ammonia-lyase, which converts it into acetaldehyde and ammonia. Acetaldehyde is then oxidized by acetaldehyde dehydrogenase in the presence of NAD⁺ and Coenzyme A to form acetyl-CoA, a core metabolic intermediate that feeds directly into the TCA cycle or glycolysis via the acetyl-CoA.